Phenylalanine, tyrosine and tryptophan biosynthesis in an organism or community that the file does not name
Subsystem of bin54.mdl (vicru93/Community-scale-metabolic-modelling-in-AD), a genome-scale metabolic model of an organism or community that the file does not name. It holds 19 reactions and 30 genes.
The model file names no subsystems; reactions are grouped by the subsystem or pathway that their identifiers have in BiGG, VMH, KEGG or MetaCyc, so a group may be only a fragment of its pathway.

1. ATP:shikimate 3-phosphotransferase (rxn01739_c0), EC 2.7.1.71
   ATP + Shikimate => ADP + H+ + 3-phosphoshikimate  (cytosol)
   Genes: bin54.fa_assembly.RAST.CDS.1054_mRNA and bin54.fa_assembly.RAST.CDS.1054

2. Phosphoenolpyruvate:3-phosphoshikimate 5-O-(1-carboxyvinyl)-transferase (rxn02476_c0), EC 2.5.1.19
   Phosphoenolpyruvate + 3-phosphoshikimate <=> Phosphate + 5-O--1-Carboxyvinyl-3-phosphoshikimate  (cytosol)
   Genes: bin54.fa_assembly.RAST.CDS.992_mRNA and bin54.fa_assembly.RAST.CDS.992

3. 5-O-(1-Carboxyvinyl)-3-phosphoshikimate phosphate-lyase (chorismate-forming) (rxn01255_c0), EC 4.2.3.5
   5-O--1-Carboxyvinyl-3-phosphoshikimate => Phosphate + Chorismate  (cytosol)
   Genes: bin54.fa_assembly.RAST.CDS.2237 and bin54.fa_assembly.RAST.CDS.2237_mRNA

4. Chorismate pyruvate-lyase (amino-accepting) (rxn00727_c0), EC 4.1.3.27
   L-Glutamine + Chorismate => Pyruvate + L-Glutamate + H+ + Anthranilate  (cytosol)
   Genes: bin54.fa_assembly.RAST.CDS.1771_mRNA and bin54.fa_assembly.RAST.CDS.1772 and bin54.fa_assembly.RAST.CDS.1771

5. N-(5-Phospho-D-ribosyl)anthranilate:pyrophosphate phosphoribosyl-transferase (rxn00791_c0), EC 2.4.2.18
   Anthranilate + PRPP => PPi + H+ + N-5-phosphoribosyl-anthranilate  (cytosol)
   Genes: bin54.fa_assembly.RAST.CDS.1773_mRNA and bin54.fa_assembly.RAST.CDS.1773

6. N-(5-Phospho-beta-D-ribosyl)anthranilate ketol-isomerase (rxn02508_c0), EC 5.3.1.24
   N-5-phosphoribosyl-anthranilate <=> 1-(2-carboxyphenylamino)-1-deoxyribulose 5-phosphate  (cytosol)
   Genes: bin54.fa_assembly.RAST.CDS.1775_mRNA and bin54.fa_assembly.RAST.CDS.1775

7. 1-(2-Carboxyphenylamino)-1-deoxy-D-ribulose-5-phosphate carboxy-lyase(cyclizing) (rxn02507_c0), EC 4.1.1.48
   H+ + 1-(2-carboxyphenylamino)-1-deoxyribulose 5-phosphate => H2O + CO2 + Indoleglycerol phosphate  (cytosol)
   Genes: bin54.fa_assembly.RAST.CDS.1774 and bin54.fa_assembly.RAST.CDS.1774_mRNA

8. (1S,2R)-1-C-(indol-3-yl)glycerol 3-phosphate D-glyceraldehyde-3-phosphate-lyase (rxn01682_c0), EC 4.1.2.8, 4.2.1.20
   Indoleglycerol phosphate <=> Glyceraldehyde3-phosphate + indol  (cytosol)
   Genes: bin54.fa_assembly.RAST.CDS.1776_mRNA and bin54.fa_assembly.RAST.CDS.1770_mRNA and bin54.fa_assembly.RAST.CDS.1770 and bin54.fa_assembly.RAST.CDS.1776

9. L-serine hydro-lyase (adding indole; L-tryptophan-forming) (rxn00474_c0), EC 4.2.1.122, 4.2.1.20
   L-Serine + indol => H2O + L-Tryptophan  (cytosol)
   Genes: bin54.fa_assembly.RAST.CDS.1776_mRNA and bin54.fa_assembly.RAST.CDS.1770_mRNA and bin54.fa_assembly.RAST.CDS.1770 and bin54.fa_assembly.RAST.CDS.1776

10. Chorismate pyruvatemutase (rxn01256_c0), EC 5.4.99.5
   Chorismate => Prephenate  (cytosol)
   Genes: (bin54.fa_assembly.RAST.CDS.199_mRNA and bin54.fa_assembly.RAST.CDS.199) or bin54.fa_assembly.RAST.CDS.201

11. Prephenate:NAD+ oxidoreductase(decarboxylating) (rxn01268_c0), EC 1.3.1.12
   NAD + Prephenate => NADH + CO2 + p-hydroxyphenylpyruvate  (cytosol)
   Genes: bin54.fa_assembly.RAST.CDS.202 or (bin54.fa_assembly.RAST.CDS.992_mRNA and bin54.fa_assembly.RAST.CDS.992)

12. Prephenate:NADP+ oxidoreductase(decarboxylating) (rxn01269_c0), EC 1.3.1.13
   NADP + Prephenate => NADPH + CO2 + p-hydroxyphenylpyruvate  (cytosol)
   Genes: bin54.fa_assembly.RAST.CDS.202

13. prephenate hydro-lyase (decarboxylating; phenylpyruvate-forming) (rxn01000_c0), EC 4.2.1.91, 4.2.1.51
   H+ + Prephenate => H2O + CO2 + Phenylpyruvate  (cytosol)
   Genes: (bin54.fa_assembly.RAST.CDS.199_mRNA and bin54.fa_assembly.RAST.CDS.199) or bin54.fa_assembly.RAST.CDS.201

14. L-arogenate:2-oxoglutarate aminotransferase (rxn01270_c0), EC 2.6.1.57, 2.6.1.78
   Oxaloacetate + Pretyrosine <=> L-Aspartate + Prephenate  (cytosol)
   Genes: bin54.fa_assembly.RAST.CDS.200

15. chorismate pyruvate-lyase (amino-accepting; anthranilate-forming) (rxn00726_c0), EC 4.1.3.27
   NH3 + Chorismate => H2O + Pyruvate + H+ + Anthranilate  (cytosol)
   Genes: bin54.fa_assembly.RAST.CDS.1771_mRNA and bin54.fa_assembly.RAST.CDS.1772 and bin54.fa_assembly.RAST.CDS.1771

16. Shikimate:NADP+ 3-oxidoreductase (rxn01740_c0), EC 1.1.1.282, 1.1.1.25
   NADP + Shikimate <=> NADPH + H+ + 3-Dehydroshikimate  (cytosol)
   Genes: bin54.fa_assembly.RAST.CDS.249_mRNA and bin54.fa_assembly.RAST.CDS.249

17. Phosphoenolpyruvate:D-erythrose-4-phosphate C-(1-carboxyvinyl)transferase (phosphate hydrolysing, 2-carboxy-2-oxoethyl-forming) (rxn01332_c0), EC 2.5.1.54, 4.1.2.15
   H2O + Phosphoenolpyruvate + D-Erythrose4-phosphate => Phosphate + DAHP  (cytosol)
   Genes: bin54.fa_assembly.RAST.CDS.201

18. 2-Dehydro-3-deoxy-D-arabino-heptonate 7-phosphate phosphate-lyase (cyclyzing) (rxn02212_c0), EC 4.2.3.4
   DAHP => Phosphate + 5-Dehydroquinate  (cytosol)
   Genes: bin54.fa_assembly.RAST.CDS.562_mRNA and bin54.fa_assembly.RAST.CDS.562

19. 3-Dehydroquinate hydro-lyase (rxn02213_c0), EC 4.2.1.10
   5-Dehydroquinate => H2O + 3-Dehydroshikimate  (cytosol)
   Genes: bin54.fa_assembly.RAST.CDS.824_mRNA and bin54.fa_assembly.RAST.CDS.824